Glycerophospholipid metabolism in Staphylococcus epidermidis NIH08001 (part 1 of 2)
Subsystem of AGORA2 Staphylococcus epidermidis NIH08001, a genome-scale metabolic model of Staphylococcus epidermidis NIH08001, version 2.01. It holds 173 reactions and 65 genes.

1. 14-methyl-hexa-decanoyl-ACP[acyl-carrier-protein] transferase (AIHPDCOATA), EC 2.3.1.180
   14-methyl-hexa-decanoyl-ACP + CoA <=> acyl carrier protein + fa12coa,Anteiso-C17:0 CoA Anteisoheptadecanoyl-CoA  (cytosol)
   Genes: WP_002469385.1 or HMPREF1390_RS08885

2. 2-methylbutanoyl-CoA[acyl-carrier-protein] transferase (2MBCOATA), EC 2.3.1.180
   2-methylbutanoyl-CoA(4-) + acyl carrier protein <=> 2-methylbutanoyl-ACP,2-methylbutyryl-ACP + CoA  (cytosol)
   Genes: WP_002469385.1 or HMPREF1390_RS08885

3. 12-methyl-tetra-decanoyl-ACP[acyl-carrier-protein] transferase (AIPDCOATA), EC 2.3.1.180
   12-methyl-tetra-decanoyl-ACP + CoA <=> acyl carrier protein + fa4coa,Anteiso-C15:0 CoA Anteisopentadecanoyl-CoA  (cytosol)
   Genes: HMPREF1390_RS08885 or WP_002469385.1

4. 2-methylpropionyl-CoA[acyl-carrier-protein] transferase (IBCOATA), EC 2.3.1.180
   acyl carrier protein + isobutyryl-CoA(4-) <=> 2-methylpropionyl-ACP,isobutyryl-ACP + CoA  (cytosol)
   Genes: HMPREF1390_RS08885 or WP_002469385.1

5. 14-methyl-pentadecanoyl-ACP[acyl-carrier-protein] transferase (IHDCOATA), EC 2.3.1.180
   14-methyl-pentadecanoyl-ACP + CoA <=> acyl carrier protein + fa6coa,Iso-C16:0 CoA Isohexadecanoyl-CoA  (cytosol)
   Genes: HMPREF1390_RS08885 or WP_002469385.1

6. 15-methyl-hexa-decanoyl-ACP[acyl-carrier-protein] transferase (IHPDCOATA), EC 2.3.1.180
   15-methyl-hexa-decanoyl-ACP + CoA <=> acyl carrier protein + fa11coa, Iso-C17:0 CoA Isoheptadecanoyl-CoA  (cytosol)
   Genes: WP_002469385.1 or HMPREF1390_RS08885

7. 13-methyl-tetra-decanoyl-ACP[acyl-carrier-protein] transferase (IPDCOATA), EC 2.3.1.180
   13-methyl-tetra-decanoyl-ACP + CoA <=> acyl carrier protein + fa3coa,Iso-C15:0 CoA Isopentadecanoyl-CoA  (cytosol)
   Genes: HMPREF1390_RS08885 or WP_002469385.1

8. 12-methyl-tridecanoyl-ACP[acyl-carrier-protein] transferase (ITDCOATA), EC 2.3.1.180
   12-methyl-tridecanoyl-ACP + CoA <=> acyl carrier protein + fa1coa,Iso-C14:0 CoA Isotetradecanoyl-CoA  (cytosol)
   Genes: WP_002469385.1 or HMPREF1390_RS08885

9. 3-methylbutanoyl-CoA[acyl-carrier-protein] transferase (IVCOATA), EC 2.3.1.180
   acyl carrier protein + Isovaleryl-CoA <=> 3-methylbutanoyl-ACP,isovaleryl-ACP + CoA  (cytosol)
   Genes: WP_002469385.1 or HMPREF1390_RS08885

10. hexadecanoyl-ACP[acyl-carrier-protein] transferase (PMTCOATA), EC 2.3.1.180
   CoA + Palmitoyl-ACP (n-C16:0ACP) <=> acyl carrier protein + Palmitoyl-CoA (n-C16:0CoA)  (cytosol)
   Genes: WP_002469385.1 or HMPREF1390_RS08885

11. stearyl-ACP[acyl-carrier-protein] transferase (STCOATA), EC 2.3.1.180
   CoA + Octadecanoyl-ACP (n-C18:0ACP) <=> acyl carrier protein + Stearoyl-CoA (n-C18:0CoA)  (cytosol)
   Genes: HMPREF1390_RS08885 or WP_002469385.1

12. tetradecanoyl-ACP[acyl-carrier-protein] transferase (TDCOATA), EC 2.3.1.180
   CoA + Myristoyl-ACP (n-C14:0ACP) <=> acyl carrier protein + Tetradecanoyl-CoA (n-C14:0CoA)  (cytosol)
   Genes: HMPREF1390_RS08885 or WP_002469385.1

13. myristoyl-1-acylglycerol-3-phosphate O-acyltransferase (ACOAAGPAT140), EC 2.3.1.51
   1-tetradecanoyl-sn-glycerol 3-phosphate + Tetradecanoyl-CoA (n-C14:0CoA) => CoA + 1,2-ditetradecanoyl-sn-glycerol 3-phosphate  (cytosol)
   Genes: EQW00_RS05675 [WP_001830872.1] or HMPREF1390_RS11230

14. CDP-diacylglycerol synthetase (n-C14:0) (DASYN140), EC 2.7.7.41
   CTP + H+ + 1,2-ditetradecanoyl-sn-glycerol 3-phosphate => CDP-1,2-ditetradecanoylglycerol + Diphosphate  (cytosol)
   Genes: EQW00_RS07940 [WP_001829499.1] or HMPREF1390_RS09035

15. Phosphatidylglycerol synthase (n-C14:0) (PGSA140), EC 2.7.8.5
   CDP-1,2-ditetradecanoylglycerol + Glycerol 3-phosphate => CMP + H+ + Phosphatidylglycerophosphate (ditetradecanoyl, n-C14:0)  (cytosol)
   Genes: HMPREF1390_RS09145 or pgsA [WP_001829485.1]

16. stearoyl-1-acylglycerol-3-phosphate O-acyltransferase (ACOAAGPAT180), EC 2.3.1.51
   1-octadecanoyl-sn-glycerol 3-phosphate + Stearoyl-CoA (n-C18:0CoA) => CoA + 1,2-dioctadecanoyl-sn-glycerol 3-phosphate  (cytosol)
   Genes: EQW00_RS05675 [WP_001830872.1] or HMPREF1390_RS11230

17. CDP-diacylglycerol synthetase (n-C18:0) (DASYN180), EC 2.7.7.41
   CTP + H+ + 1,2-dioctadecanoyl-sn-glycerol 3-phosphate => CDP-1,2-dioctadecanoylglycerol + Diphosphate  (cytosol)
   Genes: HMPREF1390_RS09035 or EQW00_RS07940 [WP_001829499.1]

18. Phosphatidylglycerol synthase (n-C18:0) (PGSA180), EC 2.7.8.5
   CDP-1,2-dioctadecanoylglycerol + Glycerol 3-phosphate => CMP + H+ + Phosphatidylglycerophosphate (dioctadecanoyl, n-C18:0)  (cytosol)
   Genes: HMPREF1390_RS09145 or pgsA [WP_001829485.1]

19. phosphatidylglycerol phosphate phosphatase (n-C18:0) (PGPP180), EC 3.1.3.27
   H2O + Phosphatidylglycerophosphate (dioctadecanoyl, n-C18:0) => Phosphatidylglycerol (dioctadecanoyl, n-C18:0) + phosphate  (cytosol)

20. stearoyl-cardiolipin synthase (CLPNS180), EC 2.7.8.-
   2 Phosphatidylglycerol (dioctadecanoyl, n-C18:0) <=> cardiolipin (tetraoctadecanoyl, n-C18:0) + Glycerol  (cytosol)
   Genes: HMPREF1390_RS00790 or HMPREF1390_RS09315

21. myristoyl-cardiolipin synthase (CLPNS140), EC 2.7.8.-
   2 Phosphatidylglycerol (ditetradecanoyl, n-C14:0) <=> cardiolipin (tetratetradecanoyl, n-C14:0) + Glycerol  (cytosol)
   Genes: HMPREF1390_RS00790 or HMPREF1390_RS09315

22. palmitoyl-cardiolipin synthase (CLPNS160), EC 2.7.8.-
   2 Phosphatidylglycerol (dihexadecanoyl, n-C16:0) <=> cardiolipin (tetrahexadecanoyl, n-C16:0) + Glycerol  (cytosol)
   Genes: HMPREF1390_RS00790 or HMPREF1390_RS09315

23. anteisopentadecanoyl-cardiolipin synthase (CLPNSAI15), EC 2.7.8.-
   2 Phosphatidylglycerol (12-methyl-tetradecanoyl, anteiso-C15) <=> cardiolipin (12-methyl-tetradecanoyl, anteiso-C15) + Glycerol  (cytosol)
   Genes: HMPREF1390_RS00790 or HMPREF1390_RS09315

24. anteisoheptadecanoyl-cardiolipin synthase (CLPNSAI17), EC 2.7.8.-
   2 Phosphatidylglycerol (14-methyl-hexadecanoyl, anteiso-C17) <=> cardiolipin (14-methyl-hexadecanoyl, anteiso-C17) + Glycerol  (cytosol)
   Genes: HMPREF1390_RS00790 or HMPREF1390_RS09315

25. isotetradecanoyl-cardiolipin synthase (CLPNSI14), EC 2.7.8.-
   2 Phosphatidylglycerol (12-methyltridecanoyl, iso-C14) <=> cardiolipin (12-methyl-tridecanoyl, iso-C14) + Glycerol  (cytosol)
   Genes: HMPREF1390_RS09315 or HMPREF1390_RS00790

26. isopentadecanoyl-cardiolipin synthase (CLPNSI15), EC 2.7.8.-
   2 Phosphatidylglycerol (13-methyltetradecanoyl, iso-C15) <=> cardiolipin (13-methyl-tetradecanoyl, iso-C15) + Glycerol  (cytosol)
   Genes: HMPREF1390_RS00790 or HMPREF1390_RS09315

27. isohexadecanoyl-cardiolipin synthase (CLPNSI16), EC 2.7.8.-
   2 Phosphatidylglycerol (14-methylpentadecanoyl, iso-C16) <=> cardiolipin (14-methyl-pentadecanoyl, iso-C16) + Glycerol  (cytosol)
   Genes: HMPREF1390_RS09315 or HMPREF1390_RS00790

28. isoheptadecanoyl-cardiolipin synthase (CLPNSI17), EC 2.7.8.-
   2 Phosphatidylglycerol (15-methyl-hexadecanoyl, iso-C17) <=> cardiolipin (15-methyl-hexadecanoyl, iso-C17) + Glycerol  (cytosol)
   Genes: HMPREF1390_RS00790 or HMPREF1390_RS09315

29. Glycerol Kinase (GLYK), EC 2.7.1.30
   ATP + Glycerol => ADP + Glycerol 3-phosphate + H+  (cytosol)
   Genes: glpK [WP_001829522.1] or HMPREF1390_RS09230

30. glycerol-3-phosphate acyltransferase (C12:0) (G3PAT120), EC 2.3.1.15
   Dodecanoyl-ACP (n-C12:0ACP) + Glycerol 3-phosphate => 1-acyl-sn-glycerol 3-phosphate(2-) + acyl carrier protein  (cytosol)
   Genes: plsY [WP_002439653.1] or (HMPREF1390_RS08880 and HMPREF1390_RS09490)

31. 1-tetradecanoyl-sn-glycerol 3-phosphate O-acyltransferase (n-C12:0) (AGPAT120), EC 2.3.1.51
   1-acyl-sn-glycerol 3-phosphate(2-) + Dodecanoyl-ACP (n-C12:0ACP) => acyl carrier protein + 1,2-didodecanoyl-sn-glycerol 3-phosphate  (cytosol)
   Genes: EQW00_RS05675 [WP_001830872.1] or HMPREF1390_RS11230

32. CDP-diacylglycerol synthetase (n-C12:0) (DASYN120), EC 2.7.7.41
   CTP + H+ + 1,2-didodecanoyl-sn-glycerol 3-phosphate => CDP-1,2-didodecanoylglycerol + Diphosphate  (cytosol)
   Genes: HMPREF1390_RS09035 or EQW00_RS07940 [WP_001829499.1]

33. Phosphatidylglycerol synthase (n-C12:0) (PGSA120), EC 2.7.8.5
   CDP-1,2-didodecanoylglycerol + Glycerol 3-phosphate => CMP + H+ + Phosphatidylglycerophosphate (didodecanoyl, n-C12:0)  (cytosol)
   Genes: pgsA [WP_001829485.1] or HMPREF1390_RS09145

34. Lysophospholipase L1 (2-acylglycerophosphotidate, n-C12:0) (LPLIPAL1A120), EC 3.1.1.5
   1-acyl-sn-glycerol 3-phosphate(2-) + H2O => laurate + Glycerol 3-phosphate + H+  (cytosol)
   Genes: HMPREF1390_RS09240 or HMPREF1390_RS11385 or EQW00_RS05520 [WP_001830886.1] or EQW00_RS07735 [WP_002456557.1]

35. glycerol-3-phosphate acyltransferase (C14:0) (G3PAT140), EC 2.3.1.15
   Glycerol 3-phosphate + Myristoyl-ACP (n-C14:0ACP) => 1-tetradecanoyl-sn-glycerol 3-phosphate + acyl carrier protein  (cytosol)
   Genes: plsY [WP_002439653.1] or (HMPREF1390_RS08880 and HMPREF1390_RS09490)

36. 1-tetradecanoyl-sn-glycerol 3-phosphate O-acyltransferase (n-C14:0) (AGPAT140), EC 2.3.1.51
   1-tetradecanoyl-sn-glycerol 3-phosphate + Myristoyl-ACP (n-C14:0ACP) => acyl carrier protein + 1,2-ditetradecanoyl-sn-glycerol 3-phosphate  (cytosol)
   Genes: HMPREF1390_RS11230 or EQW00_RS05675 [WP_001830872.1]

37. Lysophospholipase L1 (2-acylglycerophosphotidate, n-C14:0) (LPLIPAL1A140), EC 3.1.1.5
   1-tetradecanoyl-sn-glycerol 3-phosphate + H2O => Glycerol 3-phosphate + H+ + tetradecanoate (n-C14:0)  (cytosol)
   Genes: EQW00_RS07735 [WP_002456557.1] or HMPREF1390_RS09240 or HMPREF1390_RS11385 or EQW00_RS05520 [WP_001830886.1]

38. glycerol-3-phosphate acyltransferase (C14:1) (G3PAT141), EC 2.3.1.15
   Glycerol 3-phosphate + cis-tetradec-7-enoyl-[acyl-carrier protein] (n-C14:1) => 1-tetradec-7-enoyl-sn-glycerol 3-phosphate + acyl carrier protein  (cytosol)
   Genes: plsY [WP_002439653.1] or (HMPREF1390_RS09490 and HMPREF1390_RS08880)

39. 1-tetradec-7-enoyl-sn-glycerol 3-phosphate O-acyltransferase (n-C14:1) (AGPAT141), EC 2.3.1.51
   1-tetradec-7-enoyl-sn-glycerol 3-phosphate + cis-tetradec-7-enoyl-[acyl-carrier protein] (n-C14:1) => acyl carrier protein + 1,2-ditetradec-7-enoyl-sn-glycerol 3-phosphate  (cytosol)
   Genes: EQW00_RS05675 [WP_001830872.1] or HMPREF1390_RS11230

40. CDP-diacylglycerol synthetase (n-C14:1) (DASYN141), EC 2.7.7.41
   CTP + H+ + 1,2-ditetradec-7-enoyl-sn-glycerol 3-phosphate => CDP-1,2-ditetradec-7-enoylglycerol + Diphosphate  (cytosol)
   Genes: EQW00_RS07940 [WP_001829499.1] or HMPREF1390_RS09035

41. Phosphatidylglycerol synthase (n-C14:1) (PGSA141), EC 2.7.8.5
   CDP-1,2-ditetradec-7-enoylglycerol + Glycerol 3-phosphate => CMP + H+ + Phosphatidylglycerophosphate (ditetradec-7-enoyl, n-C14:1)  (cytosol)
   Genes: pgsA [WP_001829485.1] or HMPREF1390_RS09145

42. Lysophospholipase L1 (2-acylglycerophosphotidate, n-C14:1) (LPLIPAL1A141), EC 3.1.1.5
   1-tetradec-7-enoyl-sn-glycerol 3-phosphate + H2O => Glycerol 3-phosphate + H+ + tetradecenoate (n-C14:1)  (cytosol)
   Genes: EQW00_RS05520 [WP_001830886.1] or HMPREF1390_RS11385 or HMPREF1390_RS09240 or EQW00_RS07735 [WP_002456557.1]

43. glycerol-3-phosphate acyltransferase (C16:0) (G3PAT160), EC 2.3.1.15
   Glycerol 3-phosphate + Palmitoyl-ACP (n-C16:0ACP) => 1-hexadecanoyl-sn-glycerol 3-phosphate + acyl carrier protein  (cytosol)
   Genes: plsY [WP_002439653.1] or (HMPREF1390_RS08880 and HMPREF1390_RS09490)

44. palmitoyl-1-acylglycerol-3-phosphate O-acyltransferase (ACOAAGPAT160), EC 2.3.1.51
   1-hexadecanoyl-sn-glycerol 3-phosphate + Palmitoyl-CoA (n-C16:0CoA) => CoA + 1,2-dihexadecanoyl-sn-glycerol 3-phosphate  (cytosol)
   Genes: EQW00_RS05675 [WP_001830872.1] or HMPREF1390_RS11230

45. CDP-diacylglycerol synthetase (n-C16:0) (DASYN160), EC 2.7.7.41
   CTP + H+ + 1,2-dihexadecanoyl-sn-glycerol 3-phosphate => CDP-1,2-dihexadecanoylglycerol + Diphosphate  (cytosol)
   Genes: EQW00_RS07940 [WP_001829499.1] or HMPREF1390_RS09035

46. Phosphatidylglycerol synthase (n-C16:0) (PGSA160), EC 2.7.8.5
   CDP-1,2-dihexadecanoylglycerol + Glycerol 3-phosphate => CMP + H+ + Phosphatidylglycerophosphate (dihexadecanoyl, n-C16:0)  (cytosol)
   Genes: pgsA [WP_001829485.1] or HMPREF1390_RS09145

47. 1-hexadecanoyl-sn-glycerol 3-phosphate O-acyltransferase (n-C16:0) (AGPAT160), EC 2.3.1.51
   1-hexadecanoyl-sn-glycerol 3-phosphate + Palmitoyl-ACP (n-C16:0ACP) => acyl carrier protein + 1,2-dihexadecanoyl-sn-glycerol 3-phosphate  (cytosol)
   Genes: HMPREF1390_RS11230 or EQW00_RS05675 [WP_001830872.1]

48. Lysophospholipase L1 (2-acylglycerophosphotidate, n-C16:0) (LPLIPAL1A160), EC 3.1.1.5
   1-hexadecanoyl-sn-glycerol 3-phosphate + H2O => Glycerol 3-phosphate + H+ + Hexadecanoate (n-C16:0)  (cytosol)
   Genes: HMPREF1390_RS09240 or HMPREF1390_RS11385 or EQW00_RS05520 [WP_001830886.1] or EQW00_RS07735 [WP_002456557.1]

49. glycerol-3-phosphate acyltransferase (C16:1) (G3PAT161), EC 2.3.1.15
   Glycerol 3-phosphate + cis-hexadec-9-enoyl-[acyl-carrier protein] (n-C16:1) => 1-hexadec-9-enoyl-sn-glycerol 3-phosphate + acyl carrier protein  (cytosol)
   Genes: plsY [WP_002439653.1] or (HMPREF1390_RS09490 and HMPREF1390_RS08880)

50. 1-hexadec-7-enoyl-sn-glycerol 3-phosphate O-acyltransferase (n-C16:1) (AGPAT161), EC 2.3.1.51
   1-hexadec-9-enoyl-sn-glycerol 3-phosphate + cis-hexadec-9-enoyl-[acyl-carrier protein] (n-C16:1) => acyl carrier protein + 1,2-dihexadec-9-enoyl-sn-glycerol 3-phosphate  (cytosol)
   Genes: HMPREF1390_RS11230 or EQW00_RS05675 [WP_001830872.1]

51. CDP-diacylglycerol synthetase (n-C16:1) (DASYN161), EC 2.7.7.41
   CTP + H+ + 1,2-dihexadec-9-enoyl-sn-glycerol 3-phosphate => CDP-1,2-dihexadec-9-enoylglycerol + Diphosphate  (cytosol)
   Genes: HMPREF1390_RS09035 or EQW00_RS07940 [WP_001829499.1]

52. Phosphatidylglycerol synthase (n-C16:1) (PGSA161), EC 2.7.8.5
   CDP-1,2-dihexadec-9-enoylglycerol + Glycerol 3-phosphate => CMP + H+ + Phosphatidylglycerophosphate (dihexadec-9-enoyl, n-C16:1)  (cytosol)
   Genes: HMPREF1390_RS09145 or pgsA [WP_001829485.1]

53. Lysophospholipase L1 (2-acylglycerophosphotidate, n-C16:1) (LPLIPAL1A161), EC 3.1.1.5
   1-hexadec-9-enoyl-sn-glycerol 3-phosphate + H2O => Glycerol 3-phosphate + H+ + Hexadecenoate (n-C16:1)  (cytosol)
   Genes: EQW00_RS07735 [WP_002456557.1] or EQW00_RS05520 [WP_001830886.1] or HMPREF1390_RS11385 or HMPREF1390_RS09240

54. glycerol-3-phosphate acyltransferase (C18:0) (G3PAT180), EC 2.3.1.15
   Glycerol 3-phosphate + Octadecanoyl-ACP (n-C18:0ACP) => 1-octadecanoyl-sn-glycerol 3-phosphate + acyl carrier protein  (cytosol)
   Genes: plsY [WP_002439653.1] or (HMPREF1390_RS08880 and HMPREF1390_RS09490)

55. 1-octadecanoyl-sn-glycerol 3-phosphate O-acyltransferase (n-C18:0) (AGPAT180), EC 2.3.1.51
   1-octadecanoyl-sn-glycerol 3-phosphate + Octadecanoyl-ACP (n-C18:0ACP) => acyl carrier protein + 1,2-dioctadecanoyl-sn-glycerol 3-phosphate  (cytosol)
   Genes: EQW00_RS05675 [WP_001830872.1] or HMPREF1390_RS11230

56. Phosphatidate phosphatase (n-C18:0) (PAPA180), EC 3.1.3.4
   H2O + 1,2-dioctadecanoyl-sn-glycerol 3-phosphate => 1,2-Diacyl-sn-glycerol (dioctadecanoyl, n-C18:0) + phosphate  (cytosol)

57. diacylglycerol kinase (n-C18:0) (DAGK180), EC 2.7.1.107
   1,2-Diacyl-sn-glycerol (dioctadecanoyl, n-C18:0) + ATP => ADP + H+ + 1,2-dioctadecanoyl-sn-glycerol 3-phosphate  (cytosol)
   Genes: HMPREF1390_RS10510 or WP_001830377.1 or EQW00_RS06400 [WP_001831257.1]

58. Lysophospholipase L1 (2-acylglycerophosphotidate, n-C18:0) (LPLIPAL1A180), EC 3.1.1.5
   1-octadecanoyl-sn-glycerol 3-phosphate + H2O => Glycerol 3-phosphate + H+ + octadecanoate (n-C18:0)  (cytosol)
   Genes: EQW00_RS07735 [WP_002456557.1] or HMPREF1390_RS11385 or EQW00_RS05520 [WP_001830886.1] or HMPREF1390_RS09240

59. glycerol-3-phosphate acyltransferase (C18:1) (G3PAT181), EC 2.3.1.15
   Glycerol 3-phosphate + cis-octadec-11-enoyl-[acyl-carrier protein] (n-C18:1) => 1-octadec-11-enoyl-sn-glycerol 3-phosphate + acyl carrier protein  (cytosol)
   Genes: plsY [WP_002439653.1] or (HMPREF1390_RS09490 and HMPREF1390_RS08880)

60. 1-octadec-7-enoyl-sn-glycerol 3-phosphate O-acyltransferase (n-C18:1) (AGPAT181), EC 2.3.1.51
   1-octadec-11-enoyl-sn-glycerol 3-phosphate + cis-octadec-11-enoyl-[acyl-carrier protein] (n-C18:1) => acyl carrier protein + 1,2-dioctadec-11-enoyl-sn-glycerol 3-phosphate  (cytosol)
   Genes: EQW00_RS05675 [WP_001830872.1] or HMPREF1390_RS11230

61. CDP-diacylglycerol synthetase (n-C18:1) (DASYN181), EC 2.7.7.41
   CTP + H+ + 1,2-dioctadec-11-enoyl-sn-glycerol 3-phosphate => CDP-1,2-dioctadec-11-enoylglycerol + Diphosphate  (cytosol)
   Genes: HMPREF1390_RS09035 or EQW00_RS07940 [WP_001829499.1]

62. Phosphatidylglycerol synthase (n-C18:1) (PGSA181), EC 2.7.8.5
   CDP-1,2-dioctadec-11-enoylglycerol + Glycerol 3-phosphate => CMP + H+ + Phosphatidylglycerophosphate (dioctadec-11-enoyl, n-C18:1)  (cytosol)
   Genes: pgsA [WP_001829485.1] or HMPREF1390_RS09145

63. Lysophospholipase L1 (2-acylglycerophosphotidate, n-C18:1) (LPLIPAL1A181), EC 3.1.1.5
   1-octadec-11-enoyl-sn-glycerol 3-phosphate + H2O => Glycerol 3-phosphate + H+ + octadecenoate (n-C18:1)  (cytosol)
   Genes: HMPREF1390_RS11385 or EQW00_RS05520 [WP_001830886.1] or HMPREF1390_RS09240 or EQW00_RS07735 [WP_002456557.1]

64. anteisopentadecanoyl-glycerol-3-phosphate O-acyltransferase (G3PATAI15), EC 2.3.1.15
   fa4coa,Anteiso-C15:0 CoA Anteisopentadecanoyl-CoA + Glycerol 3-phosphate + H+ => 1-anteisopentadecanoyl-sn-glycerol 3-phosphate (12-methyl-tetradecanoyl, anteiso-C15) + CoA  (cytosol)
   Genes: plsY [WP_002439653.1] or (HMPREF1390_RS09490 and HMPREF1390_RS08880)

65. anteisopentadecanoyl-1-acylglycerol-3-phosphate O-acyltransferase (ACOAAGPATAI15), EC 2.3.1.51
   1-anteisopentadecanoyl-sn-glycerol 3-phosphate (12-methyl-tetradecanoyl, anteiso-C15) + fa4coa,Anteiso-C15:0 CoA Anteisopentadecanoyl-CoA => CoA + H+ + 1,2-dianteisopentadecanoyl-sn-glycerol 3-phosphate (12-methyl-tetradecanoyl, anteiso-C15)  (cytosol)
   Genes: EQW00_RS05675 [WP_001830872.1] or HMPREF1390_RS11230

66. anteisopentadecanoyl-phosphatidate cytidylyltransferase (DASYNAI15), EC 2.7.7.41
   CTP + H+ + 1,2-dianteisopentadecanoyl-sn-glycerol 3-phosphate (12-methyl-tetradecanoyl, anteiso-C15) => CDP-1,2-dianteisopentadecanoylglycerol (12-methyl-tetradecanoyl, anteiso-C15) + Diphosphate  (cytosol)
   Genes: EQW00_RS07940 [WP_001829499.1] or HMPREF1390_RS09035

67. anteisopentadecanoyl-CDPdiacylglycerolsn-glycerol-3-phosphate 3-phosphatidyltransferase (PGSAAI15), EC 2.7.8.5
   CDP-1,2-dianteisopentadecanoylglycerol (12-methyl-tetradecanoyl, anteiso-C15) + Glycerol 3-phosphate => CMP + H+ + Phosphatidylglycerophosphate (12-methyl-tetradecanoyl, anteiso-C15)  (cytosol)
   Genes: HMPREF1390_RS09145 or pgsA [WP_001829485.1]

68. anteisoheptadecanoyl-glycerol-3-phosphate O-acyltransferase (G3PATAI17), EC 2.3.1.15
   fa12coa,Anteiso-C17:0 CoA Anteisoheptadecanoyl-CoA + Glycerol 3-phosphate => 1-anteisoheptadecanoyl-sn-glycerol 3-phosphate (14-methyl-hexadecanoyl, anteiso-C17) + CoA  (cytosol)
   Genes: plsY [WP_002439653.1] or (HMPREF1390_RS08880 and HMPREF1390_RS09490)

69. anteisoheptadecanoyl-1-acylglycerol-3-phosphate O-acyltransferase (ACOAAGPATAI17), EC 2.3.1.51
   1-anteisoheptadecanoyl-sn-glycerol 3-phosphate (14-methyl-hexadecanoyl, anteiso-C17) + fa12coa,Anteiso-C17:0 CoA Anteisoheptadecanoyl-CoA => CoA + 1,2-dianteisoheptadecanoyl-sn-glycerol 3-phosphate (14-methyl-hexadecanoyl, anteiso-C17)  (cytosol)
   Genes: EQW00_RS05675 [WP_001830872.1] or HMPREF1390_RS11230

70. anteisoheptadecanoyl-phosphatidate cytidylyltransferase (DASYNAI17), EC 2.7.7.41
   CTP + H+ + 1,2-dianteisoheptadecanoyl-sn-glycerol 3-phosphate (14-methyl-hexadecanoyl, anteiso-C17) => CDP-1,2-dianteisoheptadecanoylglycerol (14-methyl-hexadecanoyl, anteiso-C17) + Diphosphate  (cytosol)
   Genes: EQW00_RS07940 [WP_001829499.1] or HMPREF1390_RS09035

71. anteisoheptadecanoyl-CDPdiacylglycerolsn-glycerol-3-phosphate 3-phosphatidyltransferase (PGSAAI17), EC 2.7.8.5
   CDP-1,2-dianteisoheptadecanoylglycerol (14-methyl-hexadecanoyl, anteiso-C17) + Glycerol 3-phosphate => CMP + H+ + Phosphatidylglycerophosphate (14-methyl-hexadecanoyl, anteiso-C17)  (cytosol)
   Genes: HMPREF1390_RS09145 or pgsA [WP_001829485.1]

72. anteisoheptadecanoyl-Phosphatidylglycerophosphate phosphohydrolase (PGPPAI17), EC 3.1.3.27
   H2O + Phosphatidylglycerophosphate (14-methyl-hexadecanoyl, anteiso-C17) => Phosphatidylglycerol (14-methyl-hexadecanoyl, anteiso-C17) + phosphate  (cytosol)

73. anteisoheptadecanoyl-CDPdiacylglycerol-serine O-phosphatidyltransferase (PSSAAI17), EC 2.7.8.8
   CDP-1,2-dianteisoheptadecanoylglycerol (14-methyl-hexadecanoyl, anteiso-C17) + L-serine => CMP + H+ + Phosphatidylserine (14-methyl-hexadecanoyl, anteiso-C17)  (cytosol)

74. anteisoheptadecanoyl-phosphatidylserine decarboxylase (PSDAI17), EC 4.1.1.65
   H+ + Phosphatidylserine (14-methyl-hexadecanoyl, anteiso-C17) => CO2 + Phosphatidylethanolamine (14-methyl-hexadecanoyl, anteiso-C17)  (cytosol)

75. anteisoheptadecanoyl-phosphatidic acid phosphatase (PAAI17P), EC 3.1.3.4
   H2O + 1,2-dianteisoheptadecanoyl-sn-glycerol 3-phosphate (14-methyl-hexadecanoyl, anteiso-C17) => 1,2-Dianteisoheptadecanoyl-sn-glycerol + phosphate  (cytosol)

76. anteisoheptadecanoyl-UDP-glucosyltransferase (monoglucosyl) (AIHDUDPMG)
   1,2-Dianteisoheptadecanoyl-sn-glycerol + UDPglucose <=> H+ + Monoglucosyl-1,2 dianteisoheptadecanoylglycerol + UDP  (cytosol)
   Genes: HMPREF1390_RS07960

77. anteisoheptadecanoyl-UDP-glucosyltransferase (diglucosyl) (AIHDUPDG)
   Monoglucosyl-1,2 dianteisoheptadecanoylglycerol + UDPglucose <=> Diglucosyl-1,2 dianteisoheptadecanoylglycerol + H+ + UDP  (cytosol)
   Genes: HMPREF1390_RS07960

78. anteisoheptadecanoyl-Diacylglycerol kinase (IAHDGK), EC 2.7.1.107
   1,2-Dianteisoheptadecanoyl-sn-glycerol + ATP => ADP + H+ + 1,2-dianteisoheptadecanoyl-sn-glycerol 3-phosphate (14-methyl-hexadecanoyl, anteiso-C17)  (cytosol)
   Genes: HMPREF1390_RS10510 or WP_001830377.1 or EQW00_RS06400 [WP_001831257.1]

79. isotetradecanoyl-glycerol-3-phosphate O-acyltransferase (G3PATI14), EC 2.3.1.15
   Glycerol 3-phosphate + H+ + fa1coa,Iso-C14:0 CoA Isotetradecanoyl-CoA => 1-isotetradecanoyl-sn-glycerol 3-phosphate (12-methyl-tridecanoyl, iso-C14) + CoA  (cytosol)
   Genes: plsY [WP_002439653.1] or (HMPREF1390_RS09490 and HMPREF1390_RS08880)

80. isotetradecanoyl-1-acylglycerol-3-phosphate O-acyltransferase (ACOAAGPATI14), EC 2.3.1.51
   1-isotetradecanoyl-sn-glycerol 3-phosphate (12-methyl-tridecanoyl, iso-C14) + fa1coa,Iso-C14:0 CoA Isotetradecanoyl-CoA => CoA + H+ + 1,2-diisotetradecanoyl-sn-glycerol 3-phosphate (12-methyl-tridecanoyl, iso-C14)  (cytosol)
   Genes: HMPREF1390_RS11230 or EQW00_RS05675 [WP_001830872.1]

81. isotetradecanoyl-phosphatidate cytidylyltransferase (DASYNI14), EC 2.7.7.41
   CTP + H+ + 1,2-diisotetradecanoyl-sn-glycerol 3-phosphate (12-methyl-tridecanoyl, iso-C14) => CDP-1,2-diisotetradecanoylglycerol (12-methyl-tridecanoyl, iso-C14) + Diphosphate  (cytosol)
   Genes: HMPREF1390_RS09035 or EQW00_RS07940 [WP_001829499.1]

82. isotetradecanoyl-CDPdiacylglycerolsn-glycerol-3-phosphate 3-phosphatidyltransferase (PGSAI14), EC 2.7.8.5
   CDP-1,2-diisotetradecanoylglycerol (12-methyl-tridecanoyl, iso-C14) + Glycerol 3-phosphate => CMP + H+ + Phosphatidylglycerophosphate (12-methyltridecanoyl, iso-C14)  (cytosol)
   Genes: pgsA [WP_001829485.1] or HMPREF1390_RS09145

83. isopentadecanoyl-glycerol-3-phosphate O-acyltransferase (G3PATI15), EC 2.3.1.15
   Glycerol 3-phosphate + H+ + fa3coa,Iso-C15:0 CoA Isopentadecanoyl-CoA => 1-isopentadecanoyl-sn-glycerol 3-phosphate (13-methyl-tetradecanoyl, iso-C15) + CoA  (cytosol)
   Genes: plsY [WP_002439653.1] or (HMPREF1390_RS08880 and HMPREF1390_RS09490)

84. isopentadecanoyl-1-acylglycerol-3-phosphate O-acyltransferase (ACOAAGPATI15), EC 2.3.1.51
   1-isopentadecanoyl-sn-glycerol 3-phosphate (13-methyl-tetradecanoyl, iso-C15) + fa3coa,Iso-C15:0 CoA Isopentadecanoyl-CoA => CoA + H+ + 1,2-diisopentadecanoyl-sn-glycerol 3-phosphate (13-methyl-tetradecanoyl, iso-C15)  (cytosol)
   Genes: HMPREF1390_RS11230 or EQW00_RS05675 [WP_001830872.1]

85. isopentadecanoyl-phosphatidate cytidylyltransferase (DASYNI15), EC 2.7.7.41
   CTP + H+ + 1,2-diisopentadecanoyl-sn-glycerol 3-phosphate (13-methyl-tetradecanoyl, iso-C15) => CDP-1,2-diisopentadecanoylglycerol (13-methyl-tetradecanoyl, iso-C15) + Diphosphate  (cytosol)
   Genes: EQW00_RS07940 [WP_001829499.1] or HMPREF1390_RS09035

86. isopentadecanoyl-CDPdiacylglycerolsn-glycerol-3-phosphate 3-phosphatidyltransferase (PGSAI15), EC 2.7.8.5
   CDP-1,2-diisopentadecanoylglycerol (13-methyl-tetradecanoyl, iso-C15) + Glycerol 3-phosphate => CMP + H+ + Phosphatidylglycerophosphate (13-methyltetradecanoyl, iso-C15)  (cytosol)
   Genes: HMPREF1390_RS09145 or pgsA [WP_001829485.1]

87. isohexadecanoyl-glycerol-3-phosphate O-acyltransferase (G3PATI16), EC 2.3.1.15
   Glycerol 3-phosphate + H+ + fa6coa,Iso-C16:0 CoA Isohexadecanoyl-CoA => 1-isohexadecanoyl-sn-glycerol 3-phosphate (14-methyl-pentadecanoyl, iso-C16) + CoA  (cytosol)
   Genes: plsY [WP_002439653.1] or (HMPREF1390_RS09490 and HMPREF1390_RS08880)

88. isohexadecanoyl-1-acylglycerol-3-phosphate O-acyltransferase (ACOAAGPATI16), EC 2.3.1.51
   1-isohexadecanoyl-sn-glycerol 3-phosphate (14-methyl-pentadecanoyl, iso-C16) + fa6coa,Iso-C16:0 CoA Isohexadecanoyl-CoA => CoA + H+ + 1,2-diisohexadecanoyl-sn-glycerol 3-phosphate (14-methyl-pentadecanoyl, iso-C16)  (cytosol)
   Genes: EQW00_RS05675 [WP_001830872.1] or HMPREF1390_RS11230